One subsystem of Results_151012_glucose_0.25_iMM904_NADcorrected_1127_FTHFLm_YPD (tlawrence3/Tasmanian-Devil), a genome-scale metabolic model of Saccharomyces cerevisiae S288C: 25 reactions and 24 genes.
The model file names no subsystems; reactions are grouped by the subsystem or pathway that their identifiers have in BiGG, VMH, KEGG or MetaCyc, so a group may be only a fragment of its pathway.

- Adenosine [extracellular space] + H [extracellular space] -> Adenosine [cytosol] + H [cytosol]. Adenosine transport in via proton symport, encoded by FUN26.
- L_Asparagine [extracellular space] + H [extracellular space] <-> L_Asparagine [cytosol] + H [cytosol]. L asparagine reversible transport via proton symport, encoded by GAP1 or AGP1 or GNP1 or DIP5.
- L_Aspartate [extracellular space] + H [extracellular space] <-> L_Aspartate [cytosol] + H [cytosol]. L aspartate reversible transport via proton symport, encoded by AGP3 or GAP1 or DIP5.
- R R 2 3 Butanediol [cytosol] <-> R R 2 3 Butanediol [extracellular space]. R R  butanediol transport, no gene assigned.
- Cytosine [extracellular space] + H [extracellular space] -> Cytosine [cytosol] + H [cytosol]. Cytosine transport in via proton symport, encoded by FCY2 or FCY21 or FCY22 or TPN1.
- Cytidine [extracellular space] + H [extracellular space] -> Cytidine [cytosol] + H [cytosol]. Cytidine transport in via proton symport, encoded by FUN26.
- Fumarate [extracellular space] + H [extracellular space] <-> Fumarate [cytosol] + H [cytosol]. Fumarate reversible transport via symport, no gene assigned.
- D_Galactose [extracellular space] + H [extracellular space] -> D_Galactose [cytosol] + H [cytosol]. D galactose transport in via proton symport, encoded by GAL2 or HXT10 or HXT11 or HXT14 or HXT9 or STL1.
- L_Glutamate [extracellular space] + H [extracellular space] <-> L_Glutamate [cytosol] + H [cytosol]. L glutamate transport via proton symport  reversible, encoded by AGP3 or STL1 or GAP1 or AGP1 or DIP5.
- H [extracellular space] + L_Histidine [extracellular space] <-> H [cytosol] + L_Histidine [cytosol]. L histidine reversible transport via proton symport, encoded by HIP1 or GAP1 or AGP1 or TAT1.
- Indole 3 acetaldehyde [cytosol] <-> Indole 3 acetaldehyde [extracellular space]. Indoleacetaldehyde transport  extracellular, no gene assigned.
- H [extracellular space] + L_Isoleucine [extracellular space] <-> H [cytosol] + L_Isoleucine [cytosol]. L isoleucine reversible transport via proton symport, encoded by TAT1 or GAP1 or AGP1 or BAP2 or BAP3.
- H [extracellular space] + myo_Inositol [extracellular space] -> H [cytosol] + myo_Inositol [cytosol]. Inositol transport in via proton symport, encoded by ITR1 or ITR2.
- H [extracellular space] + Inosine [extracellular space] -> H [cytosol] + Inosine [cytosol]. Inosine transport in via proton symport, no gene assigned.
- H [extracellular space] + L_Leucine [extracellular space] <-> H [cytosol] + L_Leucine [cytosol]. L leucine reversible transport via proton symport, encoded by TAT1 or GAP1 or AGP1 or BAP2 or BAP3 or GNP1.
- H [extracellular space] + L_Malate [extracellular space] <-> H [cytosol] + L_Malate [cytosol]. L malate reversible transport via proton symport, no gene assigned.
- H [extracellular space] + L_Phenylalanine [extracellular space] <-> H [cytosol] + L_Phenylalanine [cytosol]. L phenylalanine reversible transport via proton symport, encoded by GAP1 or AGP1 or TAT2 or BAP2 or BAP3.
- H [extracellular space] + Riboflavin [extracellular space] -> H [cytosol] + Riboflavin [cytosol]. Riboflavin transport in via proton symport, no gene assigned.
- H [extracellular space] + L_Serine [extracellular space] <-> H [cytosol] + L_Serine [cytosol]. L serine reversible transport via proton symport, encoded by AGP3 or AGP1 or GNP1 or GAP1 or DIP5.
- H [extracellular space] + Thymidine [extracellular space] -> H [cytosol] + Thymidine [cytosol]. Thymidine transport in via proton symport, no gene assigned.
- H [extracellular space] + L_Threonine [extracellular space] <-> H [cytosol] + L_Threonine [cytosol]. L threonine reversible transport via proton symport, encoded by GAP1 or TAT1 or AGP1 or GNP1.
- H [extracellular space] + L_Tryptophan [extracellular space] <-> H [cytosol] + L_Tryptophan [cytosol]. L tryptophan reversible transport via proton symport, encoded by TAT1 or GAP1 or TAT2 or BAP2 or BAP3.
- H [extracellular space] + L_Tyrosine [extracellular space] <-> H [cytosol] + L_Tyrosine [cytosol]. L tyrosine reversible transport via proton symport, encoded by TAT1 or GAP1 or AGP1 or BAP2 or TAT2 or BAP3 or AGP1.
- H [extracellular space] + Uracil [extracellular space] -> H [cytosol] + Uracil [cytosol]. Uracil transport in via proton symport, encoded by FUR4.
- H [extracellular space] + L_Valine [extracellular space] <-> H [cytosol] + L_Valine [cytosol]. L valine reversible transport via proton symport, encoded by GAP1 or AGP1 or BAP3 or TAT1 or BAP2.

Genes: FUN26, GAP1, AGP1, GNP1, DIP5, AGP3, FCY2, FCY21, FCY22, TPN1, GAL2, HXT10, HXT11, HXT14, HXT9, STL1, HIP1, TAT1, BAP2, BAP3, ITR1, ITR2, TAT2, FUR4

Subsystem: Transport